Cardiolipin Biosynthesis CL(14:1(9Z)/14:1(11Z)/14:1(11Z)/26:1(9Z)) (SMP0009499, PW010357)

Organism: Saccharomyces cerevisiae
Category: Metabolite Pathway / Metabolic

Summary
The biosynthesis of cardiolipin (CL) begins in the endoplasmic reticulum. Glycerone phosphate interacts with an NADPH resulting in the release of NADP and glycerol 3-phosphate. Glycerol 3-phosphate reacts with glycerol-3-phosphate O-acyltransferase resulting in the release of 1-acyl-sn-glycerol 3-phosphate (lysophosphatidic acid or LysoPA). The resulting compound reacts with an acyl-CoA via lysophosphatidate acyltransferase, resulting in the release of a phosphatidic acid (PA or 1,2-diacyl-sn-glycerol 3-phosphate). Phosphatidic acid is transported to the mitochondrial outer membrane. Once in, it gets transported into the mitochondrial inner membrane. The phosphatidic acid reacts with cytidine triphosphate through a phosphatidate cytidyltransferase resulting in the release of a CDP-diacylglycerol (CDP-DG). The resulting compound reacts with a glycerol 3-phosphate through a CDP-diacylglycerol-glycerol-3-phosphate 3-phosphatidyltransferase resulting in the release of cytidine monophosphate and phosphatidylglycerophosphate (PGP). PGP reacts with phosphatidylglycerophosphatase GEP4 resulting in the release of phosphatidylglycerol (PG). PG reacts with a CDP-DG through a cardiolipin synthase resulting in the release of CL and cytidine monophosphate. Cardiolipin remodelling begins with the removal of an acyl chain to form 1-monolysocardiolipin (1-MLCL) via the lipase Cld1p. This is followed by the enzyme Taz1p transferring an acyl chain from a phospholipid (e.g. phosphatidylcholine) to reform cardiolipin.

Proteins
Glycerol-3-phosphate O-acyltransferase 2 (GPT2, P36148); Glycerol-3-phosphate O-acyltransferase 1 (SCT1, P32784); acyl-CoA:lyso-phospholipid acyltransferase (ALE1, Q08548); Probable 1-acyl-sn-glycerol-3-phosphate acyltransferase (SLC1, P33333); Lipase 4 (TGL4, P36165); Lysophosphatidic acid:oleoyl-CoA acyltransferase 1 (LOA1, Q06508); Lipase 5 (TGL5, Q12043); CDP-diacylglycerol--glycerol-3-phosphate 3-phosphatidyltransferase (PGS1, P25578); Phosphatidate cytidylyltransferase, mitochondrial (TAM41, P53230); Phosphatidylglycerophosphatase GEP4, mitochondrial (GEP4, P38812); Protein UPS1, mitochondrial (UPS1, Q05776); Mitochondrial distribution and morphology protein 34 (MDM34, P53083); Phosphatidate cytidylyltransferase (CDS1, P38221); Mitochondrial distribution and morphology protein 35 (MDM35, O60200); Maintenance of mitochondrial morphology protein 1 (MMM1, P41800); Mitochondrial distribution and morphology protein 10 (MDM10, P18409); Mitochondrial distribution and morphology protein 12 (MDM12, Q92328); Cardiolipin synthase (CMP-forming) (CRD1, Q07560); lipase Cldp1 (CENPK1137D_3078, N1P9W4); transacylase Taz1p (CENPK1137D_1833, N1NWI7)

Metabolites
(2E)-Hexadecenoyl-CoA; 1-MLCL(0:0/16:0/16:0/16:0); 1-palmitoylglycerol 3-phosphate; 2-MLCL(16:0/16:0/16:0/0:0); CDP-DG(14:1(11Z)/26:1(9Z)); CDP-DG(14:1(9Z)/14:1(11Z)); CL(14:1(9Z)/14:1(11Z)/14:1(11Z)/26:1(9Z)); Coenzyme A; Cytidine monophosphate; Cytidine triphosphate; Glycerol 3-phosphate; Glycerone phosphate; Hydrogen Ion; NADP; NADPH; PA(14:1(9Z)/14:1(11Z)); PG(16:0/16:0); PGP(16:0/16:0); Palmityl-CoA; Phosphate; Pyrophosphate; Water

Reactions
1. Hydrogen Ion + Glycerone phosphate + NADPH => NADP + Glycerol 3-phosphate
2. (2E)-Hexadecenoyl-CoA + Glycerol 3-phosphate => Coenzyme A + 1-palmitoylglycerol 3-phosphate; catalysed by Glycerol-3-phosphate O-acyltransferase (GPT2, SCT1)
3. Palmityl-CoA + 1-palmitoylglycerol 3-phosphate => Coenzyme A + PA(14:1(9Z)/14:1(11Z)); catalysed by oleoyl-CoA: lysophosphatidate acyltransferase (LOA1, ALE1, TGL4, SLC1, TGL5)
4. Transport: PA(14:1(9Z)/14:1(11Z)) [Endoplasmic Reticulum] => PA(14:1(9Z)/14:1(11Z)) [Mitochondrial Outer Membrane]; transporter: ERMES COMPLEX (MMM1, MDM12, MDM10, MDM34)
5. Transport: PA(14:1(9Z)/14:1(11Z)) [Mitochondrial Outer Membrane] => PA(14:1(9Z)/14:1(11Z)) [Inner Membrane]; transporter: Ups1/Mdm35p heterodimer (UPS1, MDM35)
6. Cytidine triphosphate + Hydrogen Ion + PA(14:1(9Z)/14:1(11Z)) => CDP-DG(14:1(9Z)/14:1(11Z)) + Pyrophosphate; catalysed by Phosphatidate cytidylyltransferase (CDS1, TAM41); EC 2.7.7.41
7. CDP-DG(14:1(9Z)/14:1(11Z)) + Glycerol 3-phosphate => Cytidine monophosphate + PGP(16:0/16:0) + Hydrogen Ion; catalysed by CDP-diacylglycerol--glycerol-3-phosphate 3-phosphatidyltransferase (PGS1); EC 2.7.8.5
8. Water + PGP(16:0/16:0) => PG(16:0/16:0) + Phosphate; catalysed by Phosphatidylglycerophosphatase GEP4, mitochondrial (GEP4); EC 3.1.3.27
9. PG(16:0/16:0) + CDP-DG(14:1(11Z)/26:1(9Z)) => Cytidine monophosphate + CL(14:1(9Z)/14:1(11Z)/14:1(11Z)/26:1(9Z)) + Hydrogen Ion; catalysed by Cardiolipin synthase (CMP-forming) (CRD1); EC 2.7.8.41
10. CL(14:1(9Z)/14:1(11Z)/14:1(11Z)/26:1(9Z)) => CL(14:1(9Z)/14:1(11Z)/14:1(11Z)/26:1(9Z)) (the change is not specified)
11. CL(14:1(9Z)/14:1(11Z)/14:1(11Z)/26:1(9Z)) => 1-MLCL(0:0/16:0/16:0/16:0); catalysed by lipase Cldp1 (CENPK1137D_3078)
12. 1-MLCL(0:0/16:0/16:0/16:0) => 2-MLCL(16:0/16:0/16:0/0:0)
13. 2-MLCL(16:0/16:0/16:0/0:0) => 2-MLCL(16:0/16:0/16:0/0:0) (the change is not specified)
14. 2-MLCL(16:0/16:0/16:0/0:0) => CL(14:1(9Z)/14:1(11Z)/14:1(11Z)/26:1(9Z)); catalysed by transacylase Taz1p (CENPK1137D_1833)

References
PMID 8196651, PMID 7961476, PMID 15210723, PMID 7476212, PMID 8789261, PMID 9169874, PMID 11544256, PMID 8196765, PMID 24374639, PMID 7608137, PMID 1332308, PMID 8972579, PMID 8203164